One subsystem of 242231.10 (emmamglass/PATHGENN), a genome-scale metabolic model of Neisseria gonorrhoeae FA 1090: 4 reactions and 4 genes.
The model file names no subsystems; reactions are grouped by the subsystem or pathway that their identifiers have in BiGG, VMH, KEGG or MetaCyc, so a group may be only a fragment of its pathway.
The model names genes by KEGG entries, such as bri:FDF13_08965. These are probably homologs, not this organism's own genes.

1. thiosulfate:cyanide sulfurtranserase, EC 2.8.1.1
   HCN + H2S2O3 <-> Thiocyanate + Sulfite + H+  (cytosol)
   Genes: bri:FDF13_08965

2. Phosphoadenylyl-Sulfate Reductase (Thioredoxin), EC 1.8.4.8
   3-phosphoadenylylsulfate + trdrd <-> Adenosine 3-5-bisphosphate + H+ + Sulfite + trdox  (cytosol)
   Genes: mthm:FZP57_04195

3. thiosulfate:6-decylubiquinone oxidoreductase, EC 1.8.5.2
   Decylubiquinone + 2 H2S2O3 <-> Decylubiquinol + Tetrathionate  (cytosol)
   Genes: sclf:BB341_10115

4. hydrogen-sulfide:flavocytochrome c oxidoreductase, EC 1.8.2.3
   2 Cytochrome c3+ + H2S <-> S + H+ + 2 Cytochrome c2+  (cytosol)
   Genes: azd:CDA09_01115

Genes: bri:FDF13_08965, mthm:FZP57_04195, sclf:BB341_10115, azd:CDA09_01115

Subsystem: Sulfur metabolism